LPL_AU3 (Devlin-Moyer/macaw): map00220
Organism: Lactiplantibacillus plantarum WCFS1
19 reactions and 21 genes.

reaction | equation | compartment | EC | gene rule | PMID
ACODA: Acetylornithine deacetylase | N2-Acetyl-L-ornithine + H2O -> Ornithine + Acetate | cytosol | 3.5.1.14, 3.5.1.16 | (lp_2855) or (lp_1923) or (lp_1664) | -
OCBT: Ornithine carbamoyltransferase | Ornithine + Carbamoyl phosphate <-> H+ + Phosphate + L-Citrulline | cytosol | 2.1.3.3 | lp_0532 | -
ARGSS: Argininosuccinate synthase | ATP C10H12N5O13P3 + L-Citrulline + L-Aspartate -> N(omega)-(L-Arginino)succinate + AMP C10H12N5O7P + H+ + Diphosphate | cytosol | 6.3.4.5 | (lp_0775) or (lp_0776) | -
ARGSL: Argininosuccinate lyase | N(omega)-(L-Arginino)succinate <-> L-Arginine + Fumarate | cytosol | 4.3.2.1 | (lp_0775) or (lp_0776) | -
ORNTAC: Ornithine transacetylase | N2-Acetyl-L-ornithine + L-Glutamate <-> N-Acetyl-L-glutamate + Ornithine | cytosol | 2.3.1.35 | (lp_0529) or (lp_1664) | -
ACGK: Acetylglutamate kinase | N-Acetyl-L-glutamate + ATP C10H12N5O13P3 -> N-Acetyl-L-glutamyl 5-phosphate + ADP C10H12N5O10P2 | cytosol | 2.7.2.8 | lp_0530 | -
AGPR: N-acetyl-g-glutamyl-phosphate reductase | NADP+ + Phosphate + N-Acetyl-L-glutamate 5-semialdehyde <-> H+ + NADPH + N-Acetyl-L-glutamyl 5-phosphate | cytosol | 1.2.1.38 | lp_0528 | -
ASNN: L-asparaginase | L-Asparagine + H2O -> L-Aspartate + Ammonium | cytosol | 3.5.1.1, 3.5.1.38, 3.5.5.4 | lp_2738 | -
ASPTA: Aspartate transaminase | 2-Oxoglutarate + L-Aspartate <-> L-Glutamate + Oxaloacetate | cytosol | 2.6.1.1 | (lp_0710) or (lp_1280) or (lp_0874) or (lp_2684) or (lp_1739) or (lp_0339) or (lp_2057) | -
ACOTA: Acetylornithine transaminase | N2-Acetyl-L-ornithine + 2-Oxoglutarate <-> L-Glutamate + N-Acetyl-L-glutamate 5-semialdehyde | cytosol | 2.6.1.11 | (lp_0531) or (lp_1721) | -
GLUDxi: Glutamate dehydrogenase  NAD | NAD+ + L-Glutamate + H2O <-> H+ + 2-Oxoglutarate + NADH + Ammonium | cytosol | 1.4.1.2, 1.4.1.3, 1.4.1.4 | lp_1169 | -
3SALATAi: 3-sulfino-alanine transaminase (irreversible) | 2-Oxoglutarate + H+ + 3-Sulfino-L-alanine -> L-Glutamate + 3-Sulfinopyruvate | cytosol | 2.6.1.1 | lp_1739 | -
LCYSTAT: L-Cysteate:2-oxoglutarate aminotransferase | 2-Oxoglutarate + L-Cysteate <-> L-Glutamate + 3-Sulfopyruvate | cytosol | 2.6.1.1 | lp_1739 | -
GLUDy: Glutamate dehydrogenase (NADP) | H2O + NADP+ + L-Glutamate <-> NADPH + H+ + Ammonium + 2-Oxoglutarate | cytosol | 1.4.1.13, 1.4.1.3, 1.4.1.4 | lp_1169 | -
ALATA_L: L-alanine transaminase | 2-Oxoglutarate + L-Alanine <-> L-Glutamate + Pyruvate | cytosol | 2.6.1.2 | (lp_0339) or (lp_1739) or (lp_1280) or (lp_2057) or (lp_2684) or (lp_0874) or (lp_0710) | -
ACGS: N-acetylglutamate synthase | L-Glutamate + Acetyl-CoA -> N-Acetyl-L-glutamate + CoA + H+ | cytosol | 2.3.1.1 | lp_0529 | -
GLNS: Glutamine synthetase | L-Glutamate + ATP C10H12N5O13P3 + Ammonium -> ADP C10H12N5O10P2 + L-Glutamine + H+ + Phosphate | cytosol | 6.3.1.2 | lp_1581 | -
ASNNpp: L-asparaginase | L-Asparagine + H2O -> L-Aspartate + Ammonium | periplasm | 3.5.1.1, 3.5.1.38, 3.5.5.4 | lp_2738 | -
GLNSP2: Glutamine synthetase (uaaGgla) | ATP C10H12N5O13P3 + Ammonium + Undecaprenyl-diphospho-N-acetylmuramoyl-(N-acetylglucosamine)-L-alanyl-gamma-D-glutamyl-L-lysyl-D-alanyl-D-alanine -> ADP C10H12N5O10P2 + H+ + Phosphate + Undecaprenyl-diphospho-N-acetylmuramoyl-(N-acetylglucosamine)-L-alanyl-D-isoglutaminyl-L-lysyl-D-alanyl-D-alanine | cytosol | 6.3.1.2, 6.3.5.- | lp_1581 | -